De Novo Triacylglycerol Biosynthesis TG(20:0/10:0/i-21:0) (SMP0159675)

Organism: Bos taurus
Category: Metabolite Pathway / Metabolic
Propagated by homology from SMP0033615

Description
A triglyceride (TG, triacylglycerol, TAG, or triacylglyceride) is an ester derived from glycerol and three fatty acids. Triglycerides are the main constituents of body fat in humans and other animals, as well as vegetable fat. They are also present in the blood to enable the bidirectional transference of adipose fat and blood glucose from the liver, and are a major component of human skin oils. (Wikipedia) De novo biosynthesis of triglycerides is also known as the phosphatidic acid pathway, and it is mainly associated with the liver and adipose tissue. All membrane-localized enzymes are coloured dark green in the image. First, dihydroxyacetone phosphate (or glycerone phosphate) from glycolysis is used by the cytosolic enzyme glycerol-3-phosphate dehydrogenase [NAD(+)] to synthesize sn-glycerol 3-phosphate. Second, the mitochondrial outer membrane enzyme glycerol-3-phosphate acyltransferase esterifies an acyl-group to the sn-1 position of sn-glycerol 3-phosphate to form 1-acyl-sn-glycerol 3-phosphate (lysophosphatidic acid or LPA). The next three steps are localized to the endoplasmic reticulum membrane. The enzyme 1-acyl-sn-glycerol-3-phosphate acyltransferase converts LPA into phosphatidic acid (1,2-diacyl-sn-glycerol 3-phosphate) by esterifying an acyl-group to the sn-2 position of the glycerol backbone. Next, magnesium-dependent phosphatidate phosphatase catalyzes the conversion of phosphatidic acid into diacylglycerol. Last, the enzyme diacylglycerol O-acyltransferase synthesizes triacylglycerol from diacylglycerol and a fatty acyl-CoA.

Reactions among these elements
1. Dihydroxyacetone phosphate + NADH => Glycerol 3-phosphate + NAD; catalysed by Glycerol-3-phosphate dehydrogenase [NAD(+)], cytoplasmic (GPD1)
2. Eicosanoyl-CoA + Glycerol 3-phosphate => Coenzyme A + LysoPA(20:0/0:0); catalysed by Glycerol-3-phosphate acyltransferase (GNPAT)
3. LysoPA(20:0/0:0) + Decanoyl-CoA => Coenzyme A + PA(20:0/10:0); catalysed by 1-Acyl-sn-glycerol-3-phosphate acyltransferase (AGPAT1)
4. PA(20:0/10:0) + Water => DG(20:0/10:0/0:0) + Phosphate; catalysed by Phosphatidate phosphatase
5. DG(20:0/10:0/0:0) + Isoheneicosanoyl-CoA => TG(20:0/10:0/i-21:0) + Coenzyme A; catalysed by Diacylglycerol O-acyltransferase

Proteins
Glycerol-3-phosphate dehydrogenase [NAD(+)], cytoplasmic (GPD1, Q5EA88)

Metabolites
Coenzyme A; Decanoyl-CoA; DG(20:0/10:0/0:0); Dihydroxyacetone phosphate; Eicosanoyl-CoA; Glycerol 3-phosphate; Hydrogen Ion; Isoheneicosanoyl-CoA; LysoPA(20:0/0:0); NAD; NADH; PA(20:0/10:0); Phosphate; TG(20:0/10:0/i-21:0); Water

References
PMID 16305752, PMID 16276094, PMID 11860120, PMID 19393038, PMID 11827942, PMID 12077321